Fatty acid metabolism - Olleya aquimaris
KEGG pathway oaq01212
Organism: Olleya aquimaris (Prokaryotes > Bacteria > Bacteroidota > Olleya)
Derived from the reference map by orthology, which does not show that the pathway is active here.
Class: Pathway map

## Fatty acid biosynthesis, elongation (module M00083, complete in this genome)
1) Acetyl-[acyl-carrier protein] + Malonyl-[acyl-carrier protein] => Acetoacetyl-[acp]. Acetyl-[acyl-carrier protein] + Malonyl-[acyl-carrier protein] <=> Acetoacetyl-[acp] + CO2 + Acyl-carrier protein (R04355, EC 2.3.1.179). Catalysed by 3-oxoacyl-[acyl-carrier-protein] synthase II: fabF (DZC78_09525).
2) Acetoacetyl-[acp] => (3R)-3-Hydroxybutanoyl-[acyl-carrier protein]. (3R)-3-Hydroxybutanoyl-[acyl-carrier protein] + NADP+ <=> Acetoacetyl-[acp] + NADPH + H+ (R04533, EC 1.1.1.100). Catalysed by 3-oxoacyl-[acyl-carrier protein] reductase: fabG (DZC78_01785), DZC78_06775, DZC78_07250, DZC78_13405, DZC78_15645.
3) (3R)-3-Hydroxybutanoyl-[acyl-carrier protein] => But-2-enoyl-[acyl-carrier protein]. (3R)-3-Hydroxybutanoyl-[acyl-carrier protein] <=> But-2-enoyl-[acyl-carrier protein] + H2O (R04428, EC 4.2.1.59). Catalysed by UDP-3-O-[3-hydroxymyristoyl] N-acetylglucosamine deacetylase / 3-hydroxyacyl-[acyl-carrier-protein] dehydratase: DZC78_01750.
4) But-2-enoyl-[acyl-carrier protein] => Butyryl-[acp]. Butyryl-[acp] + NAD+ <=> But-2-enoyl-[acyl-carrier protein] + NADH + H+ (R04429, EC 1.3.1.9). Catalysed by enoyl-[acyl-carrier protein] reductase I: DZC78_00120; enoyl-[acyl-carrier protein] reductase II: DZC78_05560. Alternatively: Butyryl-[acp] + NADP+ <=> But-2-enoyl-[acyl-carrier protein] + NADPH + H+ (R04430, EC 1.3.1.10). Catalysed by enoyl-[acyl-carrier protein] reductase I: DZC78_00120.
5) Butyryl-[acp] + Malonyl-[acyl-carrier protein] => 3-Oxohexanoyl-[acp]. Butyryl-[acp] + Malonyl-[acyl-carrier protein] <=> 3-Oxohexanoyl-[acp] + CO2 + Acyl-carrier protein (R04952, EC 2.3.1.179). Catalysed by 3-oxoacyl-[acyl-carrier-protein] synthase II: fabF.
6) 3-Oxohexanoyl-[acp] => (3R)-3-Hydroxyhexanoyl-[acyl-carrier protein]. (3R)-3-Hydroxyhexanoyl-[acyl-carrier protein] + NADP+ <=> 3-Oxohexanoyl-[acp] + NADPH + H+ (R04953, EC 1.1.1.100). Catalysed by 3-oxoacyl-[acyl-carrier protein] reductase: fabG, DZC78_06775, DZC78_07250, DZC78_13405, DZC78_15645.
7) (3R)-3-Hydroxyhexanoyl-[acyl-carrier protein] => trans-Hex-2-enoyl-[acp]. (3R)-3-Hydroxyhexanoyl-[acyl-carrier protein] <=> trans-Hex-2-enoyl-[acp] + H2O (R04954, EC 4.2.1.59). Catalysed by UDP-3-O-[3-hydroxymyristoyl] N-acetylglucosamine deacetylase / 3-hydroxyacyl-[acyl-carrier-protein] dehydratase: DZC78_01750.
8) trans-Hex-2-enoyl-[acp] => Hexanoyl-[acp]. Hexanoyl-[acp] + NAD+ <=> trans-Hex-2-enoyl-[acp] + NADH + H+ (R04955, EC 1.3.1.9). Catalysed by enoyl-[acyl-carrier protein] reductase I: DZC78_00120; enoyl-[acyl-carrier protein] reductase II: DZC78_05560. Alternatively: Hexanoyl-[acp] + NADP+ <=> trans-Hex-2-enoyl-[acp] + NADPH + H+ (R04956, EC 1.3.1.10). Catalysed by enoyl-[acyl-carrier protein] reductase I: DZC78_00120.
9) Hexanoyl-[acp] + Malonyl-[acyl-carrier protein] => 3-Oxooctanoyl-[acp]. Hexanoyl-[acp] + Malonyl-[acyl-carrier protein] <=> 3-Oxooctanoyl-[acp] + CO2 + Acyl-carrier protein (R04957, EC 2.3.1.179). Catalysed by 3-oxoacyl-[acyl-carrier-protein] synthase II: fabF.
10) 3-Oxooctanoyl-[acp] => (3R)-3-Hydroxyoctanoyl-[acyl-carrier protein]. (3R)-3-Hydroxyoctanoyl-[acyl-carrier protein] + NADP+ <=> 3-Oxooctanoyl-[acp] + NADPH + H+ (R04536, EC 1.1.1.100). Catalysed by 3-oxoacyl-[acyl-carrier protein] reductase: fabG, DZC78_06775, DZC78_07250, DZC78_13405, DZC78_15645.
11) (3R)-3-Hydroxyoctanoyl-[acyl-carrier protein] => trans-Oct-2-enoyl-[acp]. (3R)-3-Hydroxyoctanoyl-[acyl-carrier protein] <=> trans-Oct-2-enoyl-[acp] + H2O (R04537, EC 4.2.1.59). Catalysed by UDP-3-O-[3-hydroxymyristoyl] N-acetylglucosamine deacetylase / 3-hydroxyacyl-[acyl-carrier-protein] dehydratase: DZC78_01750.
12) trans-Oct-2-enoyl-[acp] => Octanoyl-[acp]. Octanoyl-[acp] + NAD+ <=> trans-Oct-2-enoyl-[acp] + NADH + H+ (R04958, EC 1.3.1.9). Catalysed by enoyl-[acyl-carrier protein] reductase I: DZC78_00120; enoyl-[acyl-carrier protein] reductase II: DZC78_05560. Alternatively: Octanoyl-[acp] + NADP+ <=> trans-Oct-2-enoyl-[acp] + NADPH + H+ (R04959, EC 1.3.1.10). Catalysed by enoyl-[acyl-carrier protein] reductase I: DZC78_00120.
13) Octanoyl-[acp] + Malonyl-[acyl-carrier protein] => 3-Oxodecanoyl-[acp]. Octanoyl-[acp] + Malonyl-[acyl-carrier protein] <=> 3-Oxodecanoyl-[acp] + CO2 + Acyl-carrier protein (R04960, EC 2.3.1.179). Catalysed by 3-oxoacyl-[acyl-carrier-protein] synthase II: fabF.
14) 3-Oxodecanoyl-[acp] => (3R)-3-Hydroxydecanoyl-[acyl-carrier protein]. (3R)-3-Hydroxydecanoyl-[acyl-carrier protein] + NADP+ <=> 3-Oxodecanoyl-[acp] + NADPH (R04534, EC 1.1.1.100). Catalysed by 3-oxoacyl-[acyl-carrier protein] reductase: fabG, DZC78_06775, DZC78_07250, DZC78_13405, DZC78_15645.
15) (3R)-3-Hydroxydecanoyl-[acyl-carrier protein] => trans-Dec-2-enoyl-[acp]. (3R)-3-Hydroxydecanoyl-[acyl-carrier protein] <=> trans-Dec-2-enoyl-[acp] + H2O (R04535, EC 4.2.1.59). Catalysed by UDP-3-O-[3-hydroxymyristoyl] N-acetylglucosamine deacetylase / 3-hydroxyacyl-[acyl-carrier-protein] dehydratase: DZC78_01750.
16) trans-Dec-2-enoyl-[acp] => Decanoyl-[acp]. Decanoyl-[acp] + NAD+ <=> trans-Dec-2-enoyl-[acp] + NADH + H+ (R04961, EC 1.3.1.9). Catalysed by enoyl-[acyl-carrier protein] reductase I: DZC78_00120; enoyl-[acyl-carrier protein] reductase II: DZC78_05560. Alternatively: Decanoyl-[acp] + NADP+ <=> trans-Dec-2-enoyl-[acp] + NADPH + H+ (R04962, EC 1.3.1.10). Catalysed by enoyl-[acyl-carrier protein] reductase I: DZC78_00120.
17) Decanoyl-[acp] + Malonyl-[acyl-carrier protein] => 3-Oxododecanoyl-[acp]. Decanoyl-[acp] + Malonyl-[acyl-carrier protein] <=> 3-Oxododecanoyl-[acp] + CO2 + Acyl-carrier protein (R04963, EC 2.3.1.179). Catalysed by 3-oxoacyl-[acyl-carrier-protein] synthase II: fabF.
18) 3-Oxododecanoyl-[acp] => (3R)-3-Hydroxydodecanoyl-[acyl-carrier protein]. (3R)-3-Hydroxydodecanoyl-[acyl-carrier protein] + NADP+ <=> 3-Oxododecanoyl-[acp] + NADPH + H+ (R04964, EC 1.1.1.100). Catalysed by 3-oxoacyl-[acyl-carrier protein] reductase: fabG, DZC78_06775, DZC78_07250, DZC78_13405, DZC78_15645.
19) (3R)-3-Hydroxydodecanoyl-[acyl-carrier protein] => trans-Dodec-2-enoyl-[acp]. (3R)-3-Hydroxydodecanoyl-[acyl-carrier protein] <=> trans-Dodec-2-enoyl-[acp] + H2O (R04965, EC 4.2.1.59). Catalysed by UDP-3-O-[3-hydroxymyristoyl] N-acetylglucosamine deacetylase / 3-hydroxyacyl-[acyl-carrier-protein] dehydratase: DZC78_01750.
20) trans-Dodec-2-enoyl-[acp] => Dodecanoyl-[acyl-carrier protein]. Dodecanoyl-[acyl-carrier protein] + NAD+ <=> trans-Dodec-2-enoyl-[acp] + NADH + H+ (R04724, EC 1.3.1.9). Catalysed by enoyl-[acyl-carrier protein] reductase I: DZC78_00120; enoyl-[acyl-carrier protein] reductase II: DZC78_05560. Alternatively: Dodecanoyl-[acyl-carrier protein] + NADP+ <=> trans-Dodec-2-enoyl-[acp] + NADPH + H+ (R04725, EC 1.3.1.10). Catalysed by enoyl-[acyl-carrier protein] reductase I: DZC78_00120.
21) Dodecanoyl-[acyl-carrier protein] + Malonyl-[acyl-carrier protein] => 3-Oxotetradecanoyl-[acp]. Dodecanoyl-[acyl-carrier protein] + Malonyl-[acyl-carrier protein] <=> 3-Oxotetradecanoyl-[acp] + CO2 + Acyl-carrier protein (R04726, EC 2.3.1.179). Catalysed by 3-oxoacyl-[acyl-carrier-protein] synthase II: fabF.
22) 3-Oxotetradecanoyl-[acp] => (3R)-3-Hydroxytetradecanoyl-[acyl-carrier protein]. (3R)-3-Hydroxytetradecanoyl-[acyl-carrier protein] + NADP+ <=> 3-Oxotetradecanoyl-[acp] + NADPH + H+ (R04566, EC 1.1.1.100). Catalysed by 3-oxoacyl-[acyl-carrier protein] reductase: fabG, DZC78_06775, DZC78_07250, DZC78_13405, DZC78_15645.
23) (3R)-3-Hydroxytetradecanoyl-[acyl-carrier protein] => trans-Tetradec-2-enoyl-[acp]. (3R)-3-Hydroxytetradecanoyl-[acyl-carrier protein] <=> trans-Tetradec-2-enoyl-[acp] + H2O (R04568, EC 4.2.1.59). Catalysed by UDP-3-O-[3-hydroxymyristoyl] N-acetylglucosamine deacetylase / 3-hydroxyacyl-[acyl-carrier-protein] dehydratase: DZC78_01750.
24) trans-Tetradec-2-enoyl-[acp] => Tetradecanoyl-[acp]. Tetradecanoyl-[acp] + NAD+ <=> trans-Tetradec-2-enoyl-[acp] + NADH + H+ (R04966, EC 1.3.1.9). Catalysed by enoyl-[acyl-carrier protein] reductase I: DZC78_00120; enoyl-[acyl-carrier protein] reductase II: DZC78_05560. Alternatively: Tetradecanoyl-[acp] + NADP+ <=> trans-Tetradec-2-enoyl-[acp] + NADPH + H+ (R04967, EC 1.3.1.10). Catalysed by enoyl-[acyl-carrier protein] reductase I: DZC78_00120.
25) Tetradecanoyl-[acp] + Malonyl-[acyl-carrier protein] => 3-Oxohexadecanoyl-[acp]. Tetradecanoyl-[acp] + Malonyl-[acyl-carrier protein] <=> 3-Oxohexadecanoyl-[acp] + CO2 + Acyl-carrier protein (R04968, EC 2.3.1.179). Catalysed by 3-oxoacyl-[acyl-carrier-protein] synthase II: fabF.
26) 3-Oxohexadecanoyl-[acp] => (3R)-3-Hydroxypalmitoyl-[acyl-carrier protein]. (3R)-3-Hydroxypalmitoyl-[acyl-carrier protein] + NADP+ <=> 3-Oxohexadecanoyl-[acp] + NADPH + H+ (R04543, EC 1.1.1.100). Catalysed by 3-oxoacyl-[acyl-carrier protein] reductase: fabG, DZC78_06775, DZC78_07250, DZC78_13405, DZC78_15645.
27) (3R)-3-Hydroxypalmitoyl-[acyl-carrier protein] => trans-Hexadec-2-enoyl-[acp]. (3R)-3-Hydroxypalmitoyl-[acyl-carrier protein] <=> trans-Hexadec-2-enoyl-[acp] + H2O (R04544, EC 4.2.1.59). Catalysed by UDP-3-O-[3-hydroxymyristoyl] N-acetylglucosamine deacetylase / 3-hydroxyacyl-[acyl-carrier-protein] dehydratase: DZC78_01750.
28) trans-Hexadec-2-enoyl-[acp] => Hexadecanoyl-[acp]. Hexadecanoyl-[acp] + NAD+ <=> trans-Hexadec-2-enoyl-[acp] + NADH + H+ (R04969, EC 1.3.1.9). Catalysed by enoyl-[acyl-carrier protein] reductase I: DZC78_00120; enoyl-[acyl-carrier protein] reductase II: DZC78_05560. Alternatively: Hexadecanoyl-[acp] + NADP+ <=> trans-Hexadec-2-enoyl-[acp] + NADPH + H+ (R04970, EC 1.3.1.10). Catalysed by enoyl-[acyl-carrier protein] reductase I: DZC78_00120.

## Fatty acid biosynthesis, initiation (module M00082, complete in this genome)
1) Acetyl-CoA => Malonyl-CoA. ATP + Acetyl-CoA + HCO3- <=> ADP + Orthophosphate + Malonyl-CoA (R00742, EC 6.4.1.2). Catalysed by acetyl-CoA carboxylase, biotin carboxylase subunit: accC (DZC78_09755); acetyl-CoA carboxylase carboxyl transferase subunit alpha: DZC78_15250; acetyl-CoA carboxylase carboxyl transferase subunit beta: DZC78_12640; acetyl-CoA carboxylase biotin carboxyl carrier protein: accB (DZC78_09760).
2) Malonyl-CoA => Malonyl-[acyl-carrier protein]. Malonyl-CoA + Acyl-carrier protein <=> CoA + Malonyl-[acyl-carrier protein] (R01626, EC 2.3.1.39). Catalysed by [acyl-carrier-protein] S-malonyltransferase: fabD (DZC78_07755).
3) From the substrate of step 1: Acetyl-CoA => Acetyl-[acyl-carrier protein]. Reaction R01624. No gene is listed for this step.
4) Acetyl-[acyl-carrier protein] + Malonyl-[acyl-carrier protein] => Acetoacetyl-[acp]. Reaction R04355 (fabF), as in step 1 of module M00083.
* Alternative to steps 3-4: Acetyl-CoA + Malonyl-[acyl-carrier protein] => Acetoacetyl-[acp]. Acetyl-CoA + Malonyl-[acyl-carrier protein] <=> Acetoacetyl-[acp] + CoA + CO2 (R10707, EC 2.3.1.180). Catalysed by 3-oxoacyl-[acyl-carrier-protein] synthase III: DZC78_09765, DZC78_10460, DZC78_13595, DZC78_14630.

## Further reactions
* (S)-3-Hydroxyhexadecanoyl-CoA <=> 3-Oxopalmitoyl-CoA. (S)-3-Hydroxyhexadecanoyl-CoA + NAD+ <=> 3-Oxopalmitoyl-CoA + NADH + H+ (R04737, EC 1.1.1.35). Catalysed by 3-hydroxyacyl-CoA dehydrogenase: DZC78_05270.
* 3-Oxopalmitoyl-CoA <=> Tetradecanoyl-CoA + Acetyl-CoA. Tetradecanoyl-CoA + Acetyl-CoA <=> CoA + 3-Oxopalmitoyl-CoA (R03991, EC 2.3.1.16). Catalysed by acetyl-CoA acyltransferase: DZC78_05275.
* (S)-3-Hydroxytetradecanoyl-CoA <=> 3-Oxotetradecanoyl-CoA. (S)-3-Hydroxytetradecanoyl-CoA + NAD+ <=> 3-Oxotetradecanoyl-CoA + NADH (R04739, EC 1.1.1.35). Catalysed by 3-hydroxyacyl-CoA dehydrogenase: DZC78_05270.
* 3-Oxotetradecanoyl-CoA <=> Lauroyl-CoA + Acetyl-CoA. Lauroyl-CoA + Acetyl-CoA <=> CoA + 3-Oxotetradecanoyl-CoA (R03858, EC 2.3.1.16). Catalysed by acetyl-CoA acyltransferase: DZC78_05275.
* (S)-3-Hydroxydodecanoyl-CoA <=> 3-Oxododecanoyl-CoA. (S)-3-Hydroxydodecanoyl-CoA + NAD+ <=> 3-Oxododecanoyl-CoA + NADH + H+ (R04741, EC 1.1.1.35). Catalysed by 3-hydroxyacyl-CoA dehydrogenase: DZC78_05270.
* 3-Oxododecanoyl-CoA <=> Decanoyl-CoA + Acetyl-CoA. Decanoyl-CoA + Acetyl-CoA <=> CoA + 3-Oxododecanoyl-CoA (R04742, EC 2.3.1.16). Catalysed by acetyl-CoA acyltransferase: DZC78_05275.
* (S)-Hydroxydecanoyl-CoA <=> 3-Oxodecanoyl-CoA. (S)-Hydroxydecanoyl-CoA + NAD+ <=> 3-Oxodecanoyl-CoA + NADH + H+ (R04743, EC 1.1.1.35). Catalysed by 3-hydroxyacyl-CoA dehydrogenase: DZC78_05270.
* 3-Oxodecanoyl-CoA <=> Octanoyl-CoA + Acetyl-CoA. Octanoyl-CoA + Acetyl-CoA <=> CoA + 3-Oxodecanoyl-CoA (R03778, EC 2.3.1.16). Catalysed by acetyl-CoA acyltransferase: DZC78_05275.
* (S)-3-Hydroxyoctanoyl-CoA <=> 3-Oxooctanoyl-CoA. (S)-3-Hydroxyoctanoyl-CoA + NAD+ <=> 3-Oxooctanoyl-CoA + NADH + H+ (R04745, EC 1.1.1.35). Catalysed by 3-hydroxyacyl-CoA dehydrogenase: DZC78_05270.
* 3-Oxooctanoyl-CoA <=> Hexanoyl-CoA + Acetyl-CoA. Hexanoyl-CoA + Acetyl-CoA <=> CoA + 3-Oxooctanoyl-CoA (R04747, EC 2.3.1.16). Catalysed by acetyl-CoA acyltransferase: DZC78_05275.
* (S)-Hydroxyhexanoyl-CoA <=> 3-Oxohexanoyl-CoA. (S)-Hydroxyhexanoyl-CoA + NAD+ <=> 3-Oxohexanoyl-CoA + NADH + H+ (R04748, EC 1.1.1.35). Catalysed by 3-hydroxyacyl-CoA dehydrogenase: DZC78_05270.
* 3-Oxohexanoyl-CoA <=> Butanoyl-CoA + Acetyl-CoA. Acetyl-CoA + Butanoyl-CoA <=> CoA + 3-Oxohexanoyl-CoA (R01177, EC 2.3.1.16, 2.3.1.9). Catalysed by acetyl-CoA C-acetyltransferase: DZC78_00870; acetyl-CoA acyltransferase: DZC78_05275.
* (S)-3-Hydroxybutanoyl-CoA <=> Acetoacetyl-CoA. (S)-3-Hydroxybutanoyl-CoA + NAD+ <=> Acetoacetyl-CoA + NADH + H+ (R01975, EC 1.1.1.35). Catalysed by 3-hydroxyacyl-CoA dehydrogenase: DZC78_05270.
* Acetoacetyl-CoA <=> Acetyl-CoA. 2 Acetyl-CoA <=> CoA + Acetoacetyl-CoA (R00238, EC 2.3.1.16, 2.3.1.9). Catalysed by acetyl-CoA C-acetyltransferase: DZC78_00870; acetyl-CoA acyltransferase: DZC78_05275.
* Hexadecanoic acid => Palmitoyl-CoA. ATP + Hexadecanoic acid + CoA <=> AMP + Palmitoyl-CoA + Diphosphate (R01280, EC 6.2.1.3). Catalysed by long-chain-fatty-acid---CoA ligase: DZC78_05260.
* Hexadecanoyl-[acp] => 3-Oxostearoyl-[acp]. Hexadecanoyl-[acp] + Malonyl-[acyl-carrier protein] <=> 3-Oxostearoyl-[acp] + Acyl-carrier protein + CO2 (R07762, EC 2.3.1.179). Catalysed by 3-oxoacyl-[acyl-carrier-protein] synthase II: fabF.
* 3-Oxostearoyl-[acp] => (3R)-3-Hydroxyoctadecanoyl-[acyl-carrier protein]. 3-Oxostearoyl-[acp] + NADPH + H+ <=> (3R)-3-Hydroxyoctadecanoyl-[acyl-carrier protein] + NADP+ (R07763, EC 1.1.1.100). Catalysed by 3-oxoacyl-[acyl-carrier protein] reductase: fabG, DZC78_06775, DZC78_07250, DZC78_13405, DZC78_15645.
* (2E)-Octadecenoyl-[acp] => Octadecanoyl-[acyl-carrier protein]. (2E)-Octadecenoyl-[acp] + NADH + H+ <=> Octadecanoyl-[acyl-carrier protein] + NAD+ (R07765, EC 1.3.1.9). Catalysed by enoyl-[acyl-carrier protein] reductase I: DZC78_00120; enoyl-[acyl-carrier protein] reductase II: DZC78_05560.
* Links Octadecanoyl-[acyl-carrier protein] and Oleoyl-[acyl-carrier protein]. Octadecanoyl-[acyl-carrier protein] + 2 Reduced ferredoxin + Oxygen + 2 H+ <=> Oleoyl-[acyl-carrier protein] + 2 Oxidized ferredoxin + 2 H2O (R03370, EC 1.14.19.2). Catalysed by acyl-[acyl-carrier protein] desaturase: DZC78_10925.
* Links Stearoyl-CoA and Oleoyl-CoA. Stearoyl-CoA + 2 Ferrocytochrome b5 + Oxygen + 2 H+ <=> Oleoyl-CoA + 2 Ferricytochrome b5 + 2 H2O (R02222, EC 1.14.19.1). Catalysed by stearoyl-CoA desaturase (Delta-9 desaturase): DZC78_03575.

## Modules complete in this genome
* beta-Oxidation, acyl-CoA synthesis (M00086)
* Fatty acid biosynthesis, initiation (M00082)
* Fatty acid biosynthesis, elongation (M00083)

## Related pathways
* Citrate cycle (TCA cycle)
